Tyrosine metabolism in Legionella wadsworthii
Subsystem of 28088.5 (emmamglass/ProbioticsAndWomensHealth), a genome-scale metabolic model of Legionella wadsworthii. It holds 5 reactions and 11 genes.
The model file names no subsystems; reactions are grouped by the subsystem or pathway that their identifiers have in BiGG, VMH, KEGG or MetaCyc, so a group may be only a fragment of its pathway.
The model names genes by KEGG entries, such as ret:RHE_CH00460. These are probably homologs, not this organism's own genes.

- 3,4-Dihydroxymandelaldehyde + NADH + H+ <=> 3,4-Dihydroxyphenylethyleneglycol + NAD in the cytosol. 3,4-Dihydroxyphenylglycolaldehyde Reductase (EC 1.1.1.1), encoded by ret:RHE_CH00460 or hma:pNG7103 or gmc:GY4MC1_3092 or btro:FJR70_10400 or rle:RL3344 or nco:AAW31_04245 or lsh:CAB17_14235.
- Fumarylacetoacetate + H2O => H+ + Fumarate + Acetoacetate in the cytosol. 4-Fumarylacetoacetate fumarylhydrola (EC 3.7.1.2), encoded by lcj:NCTC11976_01348.
- Maleylpyruvate <=> 3-Fumarylpyruvate in the cytosol. 3-Maleylpyruvate cis-trans-isomerase (EC 5.2.1.2, 5.2.1.4), encoded by lcj:NCTC11976_01347.
- 3-Fumarylpyruvate + H2O => Pyruvate + H+ + Fumarate in the cytosol. 3-Fumarylpyruvate Fumarylhydrolase (EC 3.7.1.-, 3.7.1.20, 3.7.1.5), encoded by salv:SALWKB2_1068.
- O2 + Homogentisate => 4-Maleylacetoacetate + H+ in the cytosol. Homogentisate 1,2-dioxygenase (EC 1.13.11.5), encoded by lcj:NCTC11976_01954.